Pathway: Mismatch repair - Achromobacter sp. ES-001
KEGG pathway acha03430
Organism: Achromobacter sp. ES-001 (Prokaryotes > Bacteria > Betaproteobacteria > Achromobacter)
Genes are placed on KEGG's reference pathway by orthology. The organism may not use every step.
Class: Genetic Information Processing > Replication and repair

DNA mismatch repair (MMR) is a highly conserved biological pathway that plays a key role in maintaining genomic stability. MMR corrects DNA mismatches generated during DNA replication, thereby preventing mutations from becoming permanent in dividing cells. MMR also suppresses homologous recombination and was recently shown to play a role in DNA damage signaling. Defects in MMR are associated with genome-wide instability, predisposition to certain types of cancer including HNPCC, resistance to certain chemotherapeutic agents, and abnormalities in meiosis and sterility in mammalian systems. The Escherichia coli MMR pathway has been extensively studied and is well characterized. In E. coli, the mismatch-activated MutS-MutL-ATP complex licenses MutH to incise the nearest unmethylated GATC sequence. UvrD and an exonuclease generate a gap. This gap is filled by pol III and DNA ligase. The GATC sites are then methylated by Dam. Several human MMR proteins have been identified based on their homology to E. coli MMR proteins. These include human homologs of MutS and MutL. Although E. coli MutS and MutL proteins are homodimers, human MutS and MutL homologs are heterodimers. The role of hemimethylated dGATC sites as a signal for strand discrimination is not conserved from E. coli to human. Human MMR is presumed to be nick-directed in vivo, and is thought to discriminate daughter and template strands using a strand-specific nick.

Genes:
  mutS (KYT87_19415): (GenBank) DNA mismatch repair protein MutS [K03555]
  mutL (KYT87_04070): (GenBank) DNA mismatch repair endonuclease MutL [K03572]
  KYT87_17010: UvrD-helicase domain-containing protein [K03657; EC 5.6.2.4]
  KYT87_18790: ATP-dependent helicase [K03657; EC 5.6.2.4]
  KYT87_26395: ATP-dependent helicase [K03657; EC 5.6.2.4]
  xseA (KYT87_17265): (GenBank) exodeoxyribonuclease VII large subunit [K03601; EC 3.1.11.6]
  KYT87_07790: exodeoxyribonuclease VII small subunit [K03602; EC 3.1.11.6]
  recJ (KYT87_16655): (GenBank) single-stranded-DNA-specific exonuclease RecJ [K07462; EC 3.1.-.-]
  KYT87_04675: single-stranded DNA-binding protein [K03111]
  ssb (KYT87_21890): (GenBank) single-stranded DNA-binding protein [K03111]
  KYT87_27660: single-stranded DNA-binding protein [K03111]
  ssb (KYT87_29015): (GenBank) single-stranded DNA-binding protein [K03111]
  dnaE (KYT87_08650): (GenBank) DNA polymerase III subunit alpha [K02337; EC 2.7.7.7]
  dnaN (KYT87_00010): (GenBank) DNA polymerase III subunit beta [K02338; EC 2.7.7.7]
  dnaX (KYT87_22365): (GenBank) DNA polymerase III subunit gamma/tau [K02343; EC 2.7.7.7]
  holA (KYT87_20740): (GenBank) DNA polymerase III subunit delta [K02340; EC 2.7.7.7]
  holB (KYT87_11690): (GenBank) DNA polymerase III subunit delta' [K02341; EC 2.7.7.7]
  dnaQ (KYT87_03005): (GenBank) DNA polymerase III subunit epsilon [K02342; EC 2.7.7.7]
  KYT87_20875: 3'-5' exonuclease [K02342; EC 2.7.7.7]
  KYT87_06630: DNA polymerase III subunit chi [K02339; EC 2.7.7.7]
  ligA (KYT87_06280): (GenBank) NAD-dependent DNA ligase LigA [K01972; EC 6.5.1.2]
  KYT87_21320: DNA adenine methylase [K06223; EC 2.1.1.72]
